# Metabolic pathways - Azospirillum oryzae (part 3 of 9)
KEGG pathway aoz01100
Organism: Azospirillum oryzae (Prokaryotes > Bacteria > Alphaproteobacteria > Azospirillum)
Genes are placed on KEGG's reference pathway by orthology. The organism may not use every step.
Only part of this genome's gene assignments is listed here.

[Pantothenate biosynthesis, valine/L-aspartate => pantothenate (module M00119, complete in this genome)]
Step 2: 3-Methyl-2-oxobutanoic acid <=> 2-Dehydropantoate. 5,10-Methylenetetrahydrofolate + 3-Methyl-2-oxobutanoic acid + H2O <=> Tetrahydrofolate + 2-Dehydropantoate (R01226, EC 2.1.2.11). Catalysed by 3-methyl-2-oxobutanoate hydroxymethyltransferase: panB (HUE56_14740).
Step 3: 2-Dehydropantoate <=> (R)-Pantoate. (R)-Pantoate + NADP+ <=> 2-Dehydropantoate + NADPH + H+ (R02472, EC 1.1.1.169). Catalysed by 2-dehydropantoate 2-reductase: HUE56_27240.
Step 4: New starting compound: L-Aspartate <=> beta-Alanine. L-Aspartate <=> beta-Alanine + CO2 (R00489, EC 4.1.1.11). Catalysed by aspartate 1-decarboxylase: HUE56_27780.
Step 5: (R)-Pantoate + beta-Alanine <=> Pantothenate. ATP + (R)-Pantoate + beta-Alanine <=> AMP + Diphosphate + Pantothenate (R02473, EC 6.3.2.1). Catalysed by pantoate--beta-alanine ligase: HUE56_27165.

[Pentose phosphate pathway, non-oxidative phase, fructose-6P => ribose-5P (module M00007, complete in this genome)]
Step 1: D-Fructose 6-phosphate + D-Glyceraldehyde 3-phosphate <=> D-Erythrose 4-phosphate + D-Xylulose 5-phosphate (R01067, EC 2.2.1.1). Catalysed by transketolase: HUE56_03170, HUE56_03195, HUE56_03200, tkt (HUE56_19370), HUE56_28275, HUE56_28280.
Step 2: D-Erythrose 4-phosphate + D-Fructose 6-phosphate <=> Sedoheptulose 7-phosphate + D-Glyceraldehyde 3-phosphate. Sedoheptulose 7-phosphate + D-Glyceraldehyde 3-phosphate <=> D-Erythrose 4-phosphate + D-Fructose 6-phosphate (R08575, EC 2.2.1.2). Catalysed by transaldolase: fsa (HUE56_12110).
Step 3: Sedoheptulose 7-phosphate + D-Glyceraldehyde 3-phosphate <=> D-Ribose 5-phosphate + D-Xylulose 5-phosphate (R01641, EC 2.2.1.1). Catalysed by transketolase: HUE56_03170, HUE56_03195, HUE56_03200, tkt, HUE56_28275, HUE56_28280.
Step 4: D-Xylulose 5-phosphate <=> D-Ribulose 5-phosphate. D-Ribulose 5-phosphate <=> D-Xylulose 5-phosphate (R01529, EC 5.1.3.1). Catalysed by ribulose-phosphate 3-epimerase: HUE56_16920.
Step 5: D-Ribulose 5-phosphate <=> D-Ribose 5-phosphate. D-Ribose 5-phosphate <=> D-Ribulose 5-phosphate (R01056, EC 5.3.1.6). Catalysed by ribose 5-phosphate isomerase B: rpiB (HUE56_19170).

[Coenzyme A biosynthesis, pantothenate => CoA (module M00120, complete in this genome)]
Step 1: Pantothenate <=> D-4'-Phosphopantothenate. ATP + Pantothenate <=> ADP + D-4'-Phosphopantothenate (R03018, EC 2.7.1.33). Catalysed by type III pantothenate kinase: HUE56_13975.
Step 2: D-4'-Phosphopantothenate <=> (R)-4'-Phosphopantothenoyl-L-cysteine. CTP + D-4'-Phosphopantothenate + L-Cysteine <=> CMP + Diphosphate + (R)-4'-Phosphopantothenoyl-L-cysteine (R04231, EC 6.3.2.5). Catalysed by phosphopantothenoylcysteine decarboxylase / phosphopantothenate---cysteine ligase: coaBC (HUE56_09590).
Step 3: (R)-4'-Phosphopantothenoyl-L-cysteine <=> Pantetheine 4'-phosphate. (R)-4'-Phosphopantothenoyl-L-cysteine <=> Pantetheine 4'-phosphate + CO2 (R03269, EC 4.1.1.36). Catalysed by phosphopantothenoylcysteine decarboxylase / phosphopantothenate---cysteine ligase: coaBC.
Step 4: Pantetheine 4'-phosphate <=> Dephospho-CoA. ATP + Pantetheine 4'-phosphate <=> Diphosphate + Dephospho-CoA (R03035, EC 2.7.7.3). Catalysed by pantetheine-phosphate adenylyltransferase: coaD (HUE56_17600).
Step 5: Dephospho-CoA <=> CoA. ATP + Dephospho-CoA <=> ADP + CoA (R00130, EC 2.7.1.24). Catalysed by dephospho-CoA kinase: HUE56_10390.

[Glycogen biosynthesis, glucose-1P => glycogen/starch (module M00854, complete in this genome)]
Step 1: D-Glucose 1-phosphate <=> UDP-glucose. UTP + D-Glucose 1-phosphate <=> Diphosphate + UDP-glucose (R00289, EC 2.7.7.9). Catalysed by UTP--glucose-1-phosphate uridylyltransferase: galU (HUE56_05745).
Step 2: UDP-glucose <=> Amylose. UDP-glucose + Amylose <=> UDP + Amylose (R00292, EC 2.4.1.11). Catalysed by glycogen synthase: HUE56_02940.
Step 3: From the substrate of step 1: D-Glucose 1-phosphate <=> ADP-glucose. Reaction R00948 (glgC), as in step 1 of module M00565.
Step 4: ADP-glucose <=> Amylose. Reaction R02421 (glgA), as in step 2 of module M00565.
Step 5: Amylose <=> Starch. Reaction R02110 (glgB), as in step 3 of module M00565.

[Molybdenum cofactor biosynthesis, GTP => molybdenum cofactor (module M00880, complete in this genome)]
Step 1: GTP <=> (8S)-3',8-Cyclo-7,8-dihydroguanosine 5'-triphosphate. GTP + S-Adenosyl-L-methionine + Reduced acceptor <=> (8S)-3',8-Cyclo-7,8-dihydroguanosine 5'-triphosphate + 5'-Deoxyadenosine + L-Methionine + Acceptor (R09394, EC 4.1.99.22). Catalysed by GTP 3',8-cyclase: moaA (HUE56_20145).
Step 2: (8S)-3',8-Cyclo-7,8-dihydroguanosine 5'-triphosphate <=> Precursor Z. (8S)-3',8-Cyclo-7,8-dihydroguanosine 5'-triphosphate + H2O <=> Precursor Z + Diphosphate (R11372, EC 4.6.1.17). Catalysed by cyclic pyranopterin monophosphate synthase: moaC (HUE56_18150).
Step 3: Precursor Z <=> Molybdopterin. Precursor Z + 2 Thiocarboxy-[sulfur-carrier protein] <=> Molybdopterin + 2 Sulfur-carrier protein (R09395, EC 2.8.1.12). Catalysed by molybdopterin synthase catalytic subunit: moaE (HUE56_16820).
Step 4: Molybdopterin <=> Adenylated molybdopterin. ATP + Molybdopterin <=> Diphosphate + Adenylated molybdopterin (R09726, EC 2.7.7.75). Catalysed by molybdopterin adenylyltransferase: moaB (HUE56_24235); molybdopterin adenylyltransferase: mog (HUE56_28575).
Step 5: Adenylated molybdopterin <=> Molybdoenzyme molybdenum cofactor. Adenylated molybdopterin + Molybdate <=> Molybdoenzyme molybdenum cofactor + AMP + H2O (R09735, EC 2.10.1.1). Catalysed by molybdopterin molybdotransferase: HUE56_12550, HUE56_12555, HUE56_16810, HUE56_18155, HUE56_18725.

[Betaine degradation, bacteria, betaine => pyruvate (module M00975, complete in this genome)]
Step 1: Betaine <=> N,N-Dimethylglycine. Betaine + NADH + H+ + Oxygen <=> N,N-Dimethylglycine + NAD+ + Formaldehyde + H2O (R13016, EC 1.14.13.251). Catalysed by glycine betaine monooxygenase A: HUE56_08830; glycine betaine monooxygenase B: HUE56_08835.
Step 2: N,N-Dimethylglycine <=> Sarcosine. N,N-Dimethylglycine + 2 Oxidized ferredoxin + H2O <=> Sarcosine + Formaldehyde + 2 Reduced ferredoxin + 2 H+ (R13028, EC 1.5.7.3). Catalysed by N,N-dimethylglycine/sarcosine dehydrogenase: HUE56_08845.
Step 3: Sarcosine <=> Glycine. Sarcosine + 2 Oxidized ferredoxin + H2O <=> Glycine + Formaldehyde + 2 Reduced ferredoxin + 2 H+ (R13029, EC 1.5.7.3). Catalysed by N,N-dimethylglycine/sarcosine dehydrogenase: HUE56_08845.
Step 4: Glycine <=> L-Serine. 5,10-Methylenetetrahydrofolate + Glycine + H2O <=> Tetrahydrofolate + L-Serine (R00945, EC 2.1.2.1). Catalysed by glycine hydroxymethyltransferase: HUE56_19165.
Step 5: L-Serine <=> Pyruvate. L-Serine <=> Pyruvate + Ammonia (R00220, EC 4.3.1.19). Catalysed by threonine dehydratase: HUE56_17825, HUE56_28380.

[Adenine ribonucleotide biosynthesis, IMP => ADP,ATP (module M00049, complete in this genome)]
Step 1: IMP <=> N6-(1,2-Dicarboxyethyl)-AMP. GTP + IMP + L-Aspartate <=> GDP + Orthophosphate + N6-(1,2-Dicarboxyethyl)-AMP (R01135, EC 6.3.4.4). Catalysed by adenylosuccinate synthase: HUE56_03420.
Step 2: N6-(1,2-Dicarboxyethyl)-AMP <=> AMP. N6-(1,2-Dicarboxyethyl)-AMP <=> Fumarate + AMP (R01083, EC 4.3.2.2). Catalysed by adenylosuccinate lyase: HUE56_20445.
Step 3: AMP <=> ADP. ATP + AMP <=> 2 ADP (R00127, EC 2.7.4.3). Catalysed by adenylate kinase: HUE56_20745.
Step 4: ADP <=> ATP. ATP + NDP <=> ADP + Nucleoside triphosphate (R00331, EC 2.7.4.6). Catalysed by nucleoside-diphosphate kinase: ndk.

[Entner-Doudoroff pathway, glucose-6P => glyceraldehyde-3P + pyruvate (module M00008, complete in this genome)]
Step 1: beta-D-Glucose 6-phosphate <=> D-Glucono-1,5-lactone 6-phosphate. beta-D-Glucose 6-phosphate + NADP+ <=> D-Glucono-1,5-lactone 6-phosphate + NADPH + H+ (R02736, EC 1.1.1.363, 1.1.1.49). Catalysed by glucose-6-phosphate 1-dehydrogenase: zwf (HUE56_02555).
Step 2: D-Glucono-1,5-lactone 6-phosphate <=> 6-Phospho-D-gluconate. D-Glucono-1,5-lactone 6-phosphate + H2O <=> 6-Phospho-D-gluconate (R02035, EC 3.1.1.31). Catalysed by 6-phosphogluconolactonase: pgl (HUE56_25200).
Step 3: 6-Phospho-D-gluconate <=> 2-Dehydro-3-deoxy-6-phospho-D-gluconate. 6-Phospho-D-gluconate <=> 2-Dehydro-3-deoxy-6-phospho-D-gluconate + H2O (R02036, EC 4.2.1.12). Catalysed by phosphogluconate dehydratase: HUE56_02550.
Step 4: 2-Dehydro-3-deoxy-6-phospho-D-gluconate <=> D-Glyceraldehyde 3-phosphate + Pyruvate. Reaction R05605 (HUE56_22445), as in step 5 of module M00061.

[Glycine cleavage system (module M00621, complete in this genome)]
Step 1: Glycine + Lipoylprotein <=> [Protein]-S8-aminomethyldihydrolipoyllysine + CO2 (R03425, EC 1.4.4.2). Catalysed by glycine cleavage system P protein (glycine dehydrogenase) subunit 1: gcvPA (HUE56_16590); glycine cleavage system P protein (glycine dehydrogenase) subunit 2: gcvPB (HUE56_16595).
Step 2: [Protein]-S8-aminomethyldihydrolipoyllysine + Tetrahydrofolate <=> Dihydrolipoylprotein + 5,10-Methylenetetrahydrofolate + Ammonia (R04125, EC 2.1.2.10). Catalysed by glycine cleavage system T protein (aminomethyltransferase): gcvT (HUE56_16580).
Step 3: Dihydrolipoylprotein <=> Lipoylprotein. Dihydrolipoylprotein + NAD+ <=> Lipoylprotein + NADH + H+ (R03815, EC 1.8.1.4). Catalysed by dihydrolipoyl dehydrogenase: HUE56_12080, lpdA.
Step 4: From the substrate of step 2: Glycine + Tetrahydrofolate <=> Ammonia + 5,10-Methylenetetrahydrofolate. Glycine + Tetrahydrofolate + NAD+ <=> 5,10-Methylenetetrahydrofolate + Ammonia + CO2 + NADH + H+ (R01221, EC 1.4.1.27). Catalysed by glycine cleavage system P protein (glycine dehydrogenase) subunit 1: gcvPA; glycine cleavage system P protein (glycine dehydrogenase) subunit 2: gcvPB; dihydrolipoyl dehydrogenase: HUE56_12080, lpdA; glycine cleavage system T protein (aminomethyltransferase): gcvT; glycine cleavage system H protein: gcvH (HUE56_16585).

[Leucine biosynthesis, 2-oxoisovalerate => 2-oxoisocaproate (module M00432, complete in this genome)]
Step 1: 3-Methyl-2-oxobutanoic acid + Acetyl-CoA <=> alpha-Isopropylmalate. alpha-Isopropylmalate + CoA <=> Acetyl-CoA + 3-Methyl-2-oxobutanoic acid + H2O (R01213, EC 2.3.3.13). Catalysed by 2-isopropylmalate synthase: HUE56_03875, leuA (HUE56_13515).
Step 2: alpha-Isopropylmalate => (2R,3S)-3-Isopropylmalate. alpha-Isopropylmalate <=> 2-Isopropylmaleate + H2O (R03968, EC 4.2.1.33). Catalysed by 3-isopropylmalate/(R)-2-methylmalate dehydratase large subunit: leuC (HUE56_03055), leuC (HUE56_12670); 3-isopropylmalate/(R)-2-methylmalate dehydratase small subunit: leuD (HUE56_03050), leuD (HUE56_19810). Then: (2R,3S)-3-Isopropylmalate <=> 2-Isopropylmaleate + H2O (R04001, EC 4.2.1.33). Catalysed by 3-isopropylmalate/(R)-2-methylmalate dehydratase large subunit: leuC; 3-isopropylmalate/(R)-2-methylmalate dehydratase small subunit: leuD.
Step 3: (2R,3S)-3-Isopropylmalate <=> 4-Methyl-2-oxopentanoate. (2R,3S)-3-Isopropylmalate + NAD+ <=> (2S)-2-Isopropyl-3-oxosuccinate + NADH + H+ (R04426, EC 1.1.1.85). Catalysed by 3-isopropylmalate dehydrogenase: leuB (HUE56_19805). Then: 4-Methyl-2-oxopentanoate + CO2 <=> (2S)-2-Isopropyl-3-oxosuccinate (R01652). Non-enzymatic.

[Fatty acid biosynthesis, initiation (module M00082, complete in this genome)]
Step 1: Acetyl-CoA <=> Malonyl-CoA. ATP + Acetyl-CoA + HCO3- <=> ADP + Orthophosphate + Malonyl-CoA (R00742, EC 6.4.1.2). Catalysed by acetyl-CoA carboxylase, biotin carboxylase subunit: accC (HUE56_18865), HUE56_25845; acetyl-CoA carboxylase carboxyl transferase subunit alpha: HUE56_21855; acetyl-CoA carboxylase carboxyl transferase subunit beta: HUE56_09560; acetyl-CoA carboxylase biotin carboxyl carrier protein: HUE56_18870, HUE56_25840.
Step 2: Malonyl-CoA <=> Malonyl-[acyl-carrier protein]. Malonyl-CoA + Acyl-carrier protein <=> CoA + Malonyl-[acyl-carrier protein] (R01626, EC 2.3.1.39). Catalysed by [acyl-carrier-protein] S-malonyltransferase: fabD (HUE56_18505).
Step 3: From the substrate of step 1: Acetyl-CoA <=> Acetyl-[acyl-carrier protein]. Reaction R01624.
Step 4: Acetyl-[acyl-carrier protein] + Malonyl-[acyl-carrier protein] <=> Acetoacetyl-[acp]. Reaction R04355 (fabF), as in step 1 of module M00083.
- Alternative to steps 3-4: Acetyl-CoA + Malonyl-[acyl-carrier protein] <=> Acetoacetyl-[acp]. Acetyl-CoA + Malonyl-[acyl-carrier protein] <=> Acetoacetyl-[acp] + CoA + CO2 (R10707, EC 2.3.1.180). Catalysed by 3-oxoacyl-[acyl-carrier-protein] synthase III: HUE56_00935, HUE56_19090, HUE56_24530.

[Pyruvate oxidation, pyruvate => acetyl-CoA (module M00307, complete in this genome)]
Step 1: Pyruvate + Thiamin diphosphate => 2-(alpha-Hydroxyethyl)thiamine diphosphate. Pyruvate + Thiamin diphosphate <=> 2-(alpha-Hydroxyethyl)thiamine diphosphate + CO2 (R00014, EC 1.2.4.1, 2.2.1.6). Catalysed by pyruvate dehydrogenase E1 component subunit alpha: pdhA (HUE56_16950), pdhA (HUE56_25615); pyruvate dehydrogenase E1 component subunit beta: HUE56_16955, HUE56_25620; pyruvate dehydrogenase E1 component: HUE56_28725; acetolactate synthase I/II/III large subunit: HUE56_02040, HUE56_13740, HUE56_25760; acetolactate synthase I/III small subunit: ilvN.
Step 2: 2-(alpha-Hydroxyethyl)thiamine diphosphate + Enzyme N6-(lipoyl)lysine <=> [Dihydrolipoyllysine-residue acetyltransferase] S-acetyldihydrolipoyllysine + Thiamin diphosphate (R03270, EC 1.2.4.1). Catalysed by pyruvate dehydrogenase E1 component subunit alpha: pdhA; pyruvate dehydrogenase E1 component subunit beta: HUE56_16955, HUE56_25620; pyruvate dehydrogenase E1 component: HUE56_28725.
Step 3: [Dihydrolipoyllysine-residue acetyltransferase] S-acetyldihydrolipoyllysine => Acetyl-CoA + Enzyme N6-(dihydrolipoyl)lysine. Acetyl-CoA + Enzyme N6-(dihydrolipoyl)lysine <=> CoA + [Dihydrolipoyllysine-residue acetyltransferase] S-acetyldihydrolipoyllysine (R02569, EC 2.3.1.12). Catalysed by pyruvate dehydrogenase E2 component (dihydrolipoyllysine-residue acetyltransferase): HUE56_16960, HUE56_19705, HUE56_25625.
- Alternative to steps 1-3: Pyruvate <=> Acetyl-CoA. Pyruvate + CoA + NAD+ <=> Acetyl-CoA + CO2 + NADH + H+ (R00209, EC 1.2.1.104). Catalysed by pyruvate dehydrogenase E1 component subunit alpha: pdhA; pyruvate dehydrogenase E1 component subunit beta: HUE56_16955, HUE56_25620; pyruvate dehydrogenase E1 component: HUE56_28725; dihydrolipoyl dehydrogenase: HUE56_12080, lpdA; pyruvate dehydrogenase E2 component (dihydrolipoyllysine-residue acetyltransferase): HUE56_16960, HUE56_19705, HUE56_25625. Alternatively: 2 Reduced ferredoxin + Acetyl-CoA + CO2 + 2 H+ <=> 2 Oxidized ferredoxin + Pyruvate + CoA (R01196, EC 1.2.7.1). Catalysed by pyruvate-ferredoxin/flavodoxin oxidoreductase: nifJ (HUE56_03645). Alternatively: Pyruvate + CoA + Oxidized flavodoxin <=> Acetyl-CoA + CO2 + Reduced flavodoxin (R10866, EC 1.2.8.1). Catalysed by pyruvate-ferredoxin/flavodoxin oxidoreductase: nifJ.
Step 4: Enzyme N6-(dihydrolipoyl)lysine <=> Enzyme N6-(lipoyl)lysine. Reaction R07618 (HUE56_12080, lpdA), as in step 6 of module M00009.

[dTDP-L-Rha biosynthesis, Glc-1P => dTDP-L-Rha (module M00793, complete in this genome)]
Step 1: D-Glucose 1-phosphate <=> dTDP-glucose. dTTP + D-Glucose 1-phosphate <=> Diphosphate + dTDP-glucose (R02328, EC 2.7.7.24). Catalysed by glucose-1-phosphate thymidylyltransferase: rfbA (HUE56_00015).
Step 2: dTDP-glucose <=> dTDP-4-oxo-6-deoxy-D-glucose. dTDP-glucose <=> dTDP-4-oxo-6-deoxy-D-glucose + H2O (R06513, EC 4.2.1.46). Catalysed by dTDP-glucose 4,6-dehydratase: rfbB (HUE56_00025).
Step 3: dTDP-4-oxo-6-deoxy-D-glucose <=> dTDP-4-dehydro-beta-L-rhamnose (R06514, EC 5.1.3.13). Catalysed by dTDP-4-dehydrorhamnose 3,5-epimerase: rfbC (HUE56_00030).
Step 4: dTDP-4-dehydro-beta-L-rhamnose <=> dTDP-L-rhamnose. dTDP-L-rhamnose + NADP+ <=> dTDP-4-dehydro-beta-L-rhamnose + NADPH + H+ (R02777, EC 1.1.1.133). Catalysed by dTDP-4-dehydrorhamnose reductase: rfbD (HUE56_00020).

[Lipoic acid biosynthesis, plants and bacteria, octanoyl-ACP => dihydrolipoyl-E2/H (module M00881, complete in this genome)]
Step 1: Octanoyl-[acp] <=> [Lipoyl-carrier protein E2]-N6-octanoyl-L-lysine. Octanoyl-[acp] + Lipoyl-carrier protein E2 <=> [Lipoyl-carrier protein E2]-N6-octanoyl-L-lysine + Acyl-carrier protein (R12427, EC 2.3.1.181). Catalysed by lipoyl(octanoyl) transferase: lipB (HUE56_21535).
Step 2: [Lipoyl-carrier protein E2]-N6-octanoyl-L-lysine <=> Enzyme N6-(dihydrolipoyl)lysine. [Lipoyl-carrier protein E2]-N6-octanoyl-L-lysine + [Fe-S] cluster scaffold protein carrying a [4Fe-4S]2+ cluster + 2 S-Adenosyl-L-methionine + 2 Reduced [2Fe-2S] ferredoxin + 8 H+ <=> Enzyme N6-(dihydrolipoyl)lysine + [Fe-S] cluster scaffold protein + 2 Hydrogen sulfide + 4 Fe2+ + 2 L-Methionine + 2 5'-Deoxyadenosine + 2 Oxidized [2Fe-2S] ferredoxin (R12423, EC 2.8.1.8). Catalysed by lipoyl synthase: lipA (HUE56_16980), lipA (HUE56_19720).
Step 3: From the substrate of step 1: Octanoyl-[acp] <=> [Glycine cleavage system H]-N6-octanoyl-L-lysine. Octanoyl-[acp] + Glycine cleavage system H <=> [Glycine cleavage system H]-N6-octanoyl-L-lysine + Acyl-carrier protein (R12428, EC 2.3.1.181). Catalysed by lipoyl(octanoyl) transferase: lipB.
Step 4: [Glycine cleavage system H]-N6-octanoyl-L-lysine <=> Dihydrolipoylprotein. [Glycine cleavage system H]-N6-octanoyl-L-lysine + [Fe-S] cluster scaffold protein carrying a [4Fe-4S]2+ cluster + 2 S-Adenosyl-L-methionine + 2 Reduced [2Fe-2S] ferredoxin + 8 H+ <=> Dihydrolipoylprotein + [Fe-S] cluster scaffold protein + 2 Hydrogen sulfide + 4 Fe2+ + 2 L-Methionine + 2 5'-Deoxyadenosine + 2 Oxidized [2Fe-2S] ferredoxin (R12424, EC 2.8.1.8). Catalysed by lipoyl synthase: lipA.

[Guanine ribonucleotide degradation, GMP => Urate (module M00959, complete in this genome)]
Step 1: GMP <=> Guanosine. GMP + H2O <=> Guanosine + Orthophosphate (R01227, EC 3.1.3.5). Catalysed by 5'/3'-nucleotidase: surE; 5'-nucleotidase / UDP-sugar diphosphatase: HUE56_24410, HUE56_28405.
Step 2: Guanosine <=> Guanine. Guanosine + Orthophosphate <=> Guanine + alpha-D-Ribose 1-phosphate (R02147, EC 2.4.2.1). Catalysed by purine-nucleoside phosphorylase: HUE56_27675; purine-nucleoside/S-methyl-5'-thioadenosine phosphorylase / adenosine deaminase: pgeF.
Step 3: Guanine <=> Xanthine. Guanine + H2O <=> Xanthine + Ammonia (R01676, EC 3.5.4.3). Catalysed by guanine deaminase: guaD (HUE56_05035).
Step 4: Xanthine <=> Urate. Reaction R02103 (HUE56_25230, HUE56_25225, xdhA, HUE56_25220), as in step 7 of module M00958.

[Serine biosynthesis, glycerate-3P => serine (module M00020, complete in this genome)]
Step 1: 3-Phospho-D-glycerate <=> 3-Phosphonooxypyruvate. 3-Phospho-D-glycerate + NAD+ <=> 3-Phosphonooxypyruvate + NADH + H+ (R01513, EC 1.1.1.95). Catalysed by D-3-phosphoglycerate dehydrogenase / 2-oxoglutarate reductase: serA (HUE56_19045).
Step 2: 3-Phosphonooxypyruvate <=> O-Phospho-L-serine. O-Phospho-L-serine + 2-Oxoglutarate <=> 3-Phosphonooxypyruvate + L-Glutamate (R04173, EC 2.6.1.52). Catalysed by phosphoserine aminotransferase: HUE56_02070.
Step 3: O-Phospho-L-serine <=> L-Serine. O-Phospho-L-serine + H2O <=> L-Serine + Orthophosphate (R00582, EC 3.1.3.3). Catalysed by phosphoserine phosphatase: serB (HUE56_13725).

[Phenylalanine biosynthesis, chorismate => phenylpyruvate => phenylalanine (module M00024, complete in this genome)]
Step 1: Chorismate <=> Prephenate (R01715, EC 5.4.99.5). Catalysed by chorismate mutase / prephenate dehydratase: HUE56_27550.
Step 2: Prephenate <=> Phenylpyruvate. Prephenate <=> Phenylpyruvate + H2O + CO2 (R01373, EC 4.2.1.51, 4.2.1.91). Catalysed by cyclohexadienyl dehydratase: HUE56_11680; prephenate dehydratase: HUE56_21610; chorismate mutase / prephenate dehydratase: HUE56_27550.
Step 3: Phenylpyruvate <=> L-Phenylalanine. L-Phenylalanine + 2-Oxoglutarate <=> Phenylpyruvate + L-Glutamate (R00694, EC 2.6.1.1, 2.6.1.57, 2.6.1.9). Catalysed by aspartate aminotransferase: HUE56_11215; histidinol-phosphate aminotransferase: HUE56_16560, HUE56_27555; aromatic-amino-acid transaminase: HUE56_28520.

[Tyrosine biosynthesis, chorismate => arogenate => tyrosine (module M00040, complete in this genome)]
Step 1: Chorismate <=> Prephenate. Reaction R01715 (HUE56_27550), as in step 1 of module M00024.
Step 2: Prephenate <=> L-Arogenate. Oxaloacetate + L-Arogenate <=> L-Aspartate + Prephenate (R01731, EC 2.6.1.57). Catalysed by aromatic-amino-acid transaminase: HUE56_28520.
Step 3: L-Arogenate <=> L-Tyrosine. L-Arogenate + NAD+ <=> L-Tyrosine + CO2 + NADH + H+ (R00732, EC 1.3.1.43). Catalysed by cyclohexadieny/prephenate dehydrogenase: HUE56_05010.

[Proline biosynthesis, glutamate => proline (module M00015, complete in this genome)]
Step 1: L-Glutamate <=> L-Glutamyl 5-phosphate. ATP + L-Glutamate <=> ADP + L-Glutamyl 5-phosphate (R00239, EC 2.7.2.11). Catalysed by glutamate 5-kinase: HUE56_12965.
Step 2: L-Glutamyl 5-phosphate <=> L-Glutamate 5-semialdehyde. L-Glutamate 5-semialdehyde + Orthophosphate + NADP+ <=> L-Glutamyl 5-phosphate + NADPH + H+ (R03313, EC 1.2.1.41). Catalysed by glutamate-5-semialdehyde dehydrogenase: HUE56_12915.
Step 3: L-Glutamate 5-semialdehyde <=> (S)-1-Pyrroline-5-carboxylate. L-Glutamate 5-semialdehyde <=> (S)-1-Pyrroline-5-carboxylate + H2O (R03314). Non-enzymatic.
Step 4: (S)-1-Pyrroline-5-carboxylate <=> L-Proline. L-Proline + NADP+ <=> (S)-1-Pyrroline-5-carboxylate + NADPH + H+ (R01251, EC 1.5.1.2). Catalysed by pyrroline-5-carboxylate reductase: HUE56_15885.

[Propanoyl-CoA metabolism, propanoyl-CoA => succinyl-CoA (module M00741, complete in this genome)]
Step 1: Propanoyl-CoA <=> (S)-Methylmalonyl-CoA. ATP + Propanoyl-CoA + HCO3- <=> ADP + Orthophosphate + (S)-Methylmalonyl-CoA (R01859, EC 6.4.1.3). Catalysed by propionyl-CoA carboxylase alpha subunit: HUE56_01910; propionyl-CoA carboxylase beta subunit: HUE56_01905.
Step 2: (S)-Methylmalonyl-CoA <=> (R)-Methylmalonyl-CoA. (R)-Methylmalonyl-CoA <=> (S)-Methylmalonyl-CoA (R02765, EC 5.1.99.1). Catalysed by methylmalonyl-CoA/ethylmalonyl-CoA epimerase: mce (HUE56_13985).
Step 3: (R)-Methylmalonyl-CoA <=> Succinyl-CoA (R00833, EC 5.4.99.2). Catalysed by methylmalonyl-CoA mutase: scpA (HUE56_01915).

[Betaine biosynthesis, choline => betaine (module M00555, complete in this genome)]
Step 1: Choline <=> Betaine aldehyde. Choline + Acceptor <=> Betaine aldehyde + Reduced acceptor (R01025, EC 1.1.99.1). Catalysed by choline dehydrogenase: betA (HUE56_15470).
Step 2: Betaine aldehyde <=> Betaine. Betaine aldehyde + NAD+ + H2O <=> Betaine + NADH + 2 H+ (R02565, EC 1.2.1.8). Catalysed by betaine-aldehyde dehydrogenase: betB (HUE56_15465), HUE56_25775. Alternatively: Betaine aldehyde + NADP+ + H2O <=> Betaine + NADPH + 2 H+ (R02566, EC 1.2.1.8). Catalysed by betaine-aldehyde dehydrogenase: betB, HUE56_25775.

[Assimilatory nitrate reduction, nitrate => ammonia (module M00531, complete in this genome)]
Step 1: Nitrate <=> Nitrite. Nitrite + Acceptor + H2O <=> Nitrate + Reduced acceptor (R00798, EC 1.7.99.-). Catalysed by nitrate reductase (cytochrome): napA (HUE56_11590).
Step 2: Nitrite <=> Ammonia. Ammonia + 3 NAD+ + 2 H2O <=> Nitrite + 3 NADH + 3 H+ (R00787, EC 1.7.1.4). Catalysed by nitrite reductase [NAD(P)H] small subunit: nirD (HUE56_23105); nitrite reductase [NAD(P)H] large subunit: HUE56_23110. Alternatively: Ammonia + 3 NADP+ + 2 H2O <=> Nitrite + 3 NADPH + 3 H+ (R00789, EC 1.7.1.4). Catalysed by nitrite reductase [NAD(P)H] small subunit: nirD; nitrite reductase [NAD(P)H] large subunit: HUE56_23110.

[Phosphatidylcholine (PC) biosynthesis, PE => PC (module M00091, complete in this genome)]
Step 1: Phosphatidylethanolamine <=> Phosphatidyl-N-methylethanolamine. S-Adenosyl-L-methionine + Phosphatidylethanolamine <=> S-Adenosyl-L-homocysteine + Phosphatidyl-N-methylethanolamine (R02056, EC 2.1.1.17). Catalysed by phosphatidylethanolamine/phosphatidyl-N-methylethanolamine N-methyltransferase: HUE56_03445, HUE56_15450, HUE56_22855.
Step 2: Phosphatidyl-N-methylethanolamine <=> Phosphatidyl-N-dimethylethanolamine. S-Adenosyl-L-methionine + Phosphatidyl-N-methylethanolamine <=> S-Adenosyl-L-homocysteine + Phosphatidyl-N-dimethylethanolamine (R03424, EC 2.1.1.71). Catalysed by phosphatidylethanolamine/phosphatidyl-N-methylethanolamine N-methyltransferase: HUE56_03445, HUE56_15450, HUE56_22855.
Step 3: Phosphatidyl-N-dimethylethanolamine <=> Phosphatidylcholine. S-Adenosyl-L-methionine + Phosphatidyl-N-dimethylethanolamine <=> S-Adenosyl-L-homocysteine + Phosphatidylcholine (R01320, EC 2.1.1.71). Catalysed by phosphatidylethanolamine/phosphatidyl-N-methylethanolamine N-methyltransferase: HUE56_03445, HUE56_15450, HUE56_22855.

[Phosphatidylethanolamine (PE) biosynthesis, PA => PS => PE (module M00093, complete in this genome)]
Step 1: Phosphatidate <=> CDP-diacylglycerol. CTP + Phosphatidate <=> Diphosphate + CDP-diacylglycerol (R01799, EC 2.7.7.41). Catalysed by phosphatidate cytidylyltransferase: HUE56_07890, HUE56_18245.
Step 2: CDP-diacylglycerol <=> Phosphatidylserine. CDP-diacylglycerol + L-Serine <=> CMP + Phosphatidylserine (R01800, EC 2.7.8.8). Catalysed by CDP-diacylglycerol---serine O-phosphatidyltransferase: HUE56_14100.
Step 3: Phosphatidylserine <=> Phosphatidylethanolamine. Phosphatidylserine <=> Phosphatidylethanolamine + CO2 (R02055, EC 4.1.1.65). Catalysed by phosphatidylserine decarboxylase: HUE56_14095.

[Arginine biosynthesis, ornithine => arginine (module M00844, complete in this genome)]
Step 1: Carbamoyl phosphate + L-Ornithine <=> L-Citrulline. Carbamoyl phosphate + L-Ornithine <=> Orthophosphate + L-Citrulline (R01398, EC 2.1.3.3). Catalysed by ornithine carbamoyltransferase: argF (HUE56_21695).
Step 2: L-Citrulline + L-Aspartate <=> N-(L-Arginino)succinate. ATP + L-Citrulline + L-Aspartate <=> AMP + Diphosphate + N-(L-Arginino)succinate (R01954, EC 6.3.4.5). Catalysed by argininosuccinate synthase: HUE56_11320.
Step 3: N-(L-Arginino)succinate <=> L-Arginine + Fumarate. N-(L-Arginino)succinate <=> Fumarate + L-Arginine (R01086, EC 4.3.2.1). Catalysed by argininosuccinate lyase: argH (HUE56_04255), argH (HUE56_06340).

[GDP-Man biosynthesis, Fru-6P => GDP-Man (module M01000, complete in this genome)]
Step 1: D-Fructose 6-phosphate <=> D-Mannose 6-phosphate. D-Mannose 6-phosphate <=> D-Fructose 6-phosphate (R00772, EC 5.3.1.8). Catalysed by mannose-1-phosphate guanylyltransferase / mannose-6-phosphate isomerase: HUE56_00490, HUE56_01205.
Step 2: D-Mannose 6-phosphate <=> D-Mannose 1-phosphate (R01818, EC 5.4.2.8). Catalysed by phosphomannomutase: HUE56_05735.
Step 3: D-Mannose 1-phosphate <=> GDP-mannose. GTP + D-Mannose 1-phosphate <=> Diphosphate + GDP-mannose (R00885, EC 2.7.7.13). Catalysed by mannose-1-phosphate guanylyltransferase / mannose-6-phosphate isomerase: HUE56_00490, HUE56_01205.

[GDP-D-Rha biosynthesis, GDP-Man => GDP-D-Rha (module M01018, complete in this genome)]
Step 1: GDP-mannose <=> GDP-4-dehydro-6-deoxy-D-mannose. GDP-mannose <=> GDP-4-dehydro-6-deoxy-D-mannose + H2O (R00888, EC 4.2.1.47). Catalysed by GDPmannose 4,6-dehydratase: HUE56_00395, gmd (HUE56_00400), gmd (HUE56_00520), HUE56_00525.
Step 2: GDP-4-dehydro-6-deoxy-D-mannose <=> GDP-6-deoxy-D-mannose. GDP-6-deoxy-D-mannose + NAD+ <=> GDP-4-dehydro-6-deoxy-D-mannose + NADH + H+ (R03397, EC 1.1.1.281). Catalysed by GDP-4-dehydro-6-deoxy-D-mannose reductase: HUE56_00500. Alternatively: GDP-6-deoxy-D-mannose + NADP+ <=> GDP-4-dehydro-6-deoxy-D-mannose + NADPH + H+ (R03399, EC 1.1.1.281). Catalysed by GDP-4-dehydro-6-deoxy-D-mannose reductase: HUE56_00500.

[Cysteine biosynthesis, serine => cysteine (module M00021, complete in this genome)]
Step 1: L-Serine <=> O-Acetyl-L-serine. L-Serine + Acetyl-CoA <=> O-Acetyl-L-serine + CoA (R00586, EC 2.3.1.30). Catalysed by serine O-acetyltransferase: cysE (HUE56_04995), cysE (HUE56_14370), cysE (HUE56_20500), HUE56_24635.
Step 2: O-Acetyl-L-serine + Hydrogen sulfide <=> L-Cysteine. O-Acetyl-L-serine + Hydrogen sulfide <=> L-Cysteine + Acetate (R00897, EC 2.5.1.47). Catalysed by cysteine synthase: HUE56_18060, cysK (HUE56_21965).

[Glutathione biosynthesis, glutamate => glutathione (module M00118, complete in this genome)]
Step 1: L-Glutamate <=> gamma-L-Glutamyl-L-cysteine. ATP + L-Glutamate + L-Cysteine <=> ADP + Orthophosphate + gamma-L-Glutamyl-L-cysteine (R00894, EC 6.3.2.2). Catalysed by glutamate---cysteine ligase: HUE56_19945; glutamate---cysteine ligase / carboxylate-amine ligase: HUE56_20720.
Step 2: gamma-L-Glutamyl-L-cysteine <=> Glutathione. ATP + gamma-L-Glutamyl-L-cysteine + Glycine <=> ADP + Orthophosphate + Glutathione (R00497, EC 6.3.2.3). Catalysed by glutathione synthase: gshB (HUE56_10805).

[Phosphate acetyltransferase-acetate kinase pathway, acetyl-CoA => acetate (module M00579, complete in this genome)]
Step 1: Acetyl-CoA <=> Acetyl phosphate. Acetyl-CoA + Orthophosphate <=> CoA + Acetyl phosphate (R00230, EC 2.3.1.8). Catalysed by phosphate acetyltransferase: HUE56_20270.
Step 2: Acetyl phosphate <=> Acetate. ATP + Acetate <=> ADP + Acetyl phosphate (R00315, EC 2.7.2.1). Catalysed by acetate kinase: HUE56_20265.

[CAM (Crassulacean acid metabolism), light (module M00169, complete in this genome)]
Step 1: (S)-Malate <=> Pyruvate + CO2. (S)-Malate + NADP+ <=> Pyruvate + CO2 + NADPH + H+ (R00216, EC 1.1.1.40). Catalysed by malate dehydrogenase (oxaloacetate-decarboxylating)(NADP+): HUE56_10305, HUE56_24295.
Step 2: Pyruvate <=> Phosphoenolpyruvate. ATP + Pyruvate + Orthophosphate <=> AMP + Phosphoenolpyruvate + Diphosphate (R00206, EC 2.7.9.1). Catalysed by pyruvate, orthophosphate dikinase: HUE56_11725, HUE56_27205.

[Proline degradation, proline => glutamate (module M00970, complete in this genome)]
Step 1: L-Proline <=> (S)-1-Pyrroline-5-carboxylate. L-Proline + Quinone <=> (S)-1-Pyrroline-5-carboxylate + Hydroquinone (R01253, EC 1.5.5.2). Catalysed by RHH-type transcriptional regulator, proline utilization regulon repressor / proline dehydrogenase / delta 1-pyrroline-5-carboxylate dehydrogenase: putA (HUE56_23850).
Step 2: (S)-1-Pyrroline-5-carboxylate <=> L-Glutamate 5-semialdehyde. L-Glutamate 5-semialdehyde <=> (S)-1-Pyrroline-5-carboxylate + H2O (R03314). Non-enzymatic.
Step 3: L-Glutamate 5-semialdehyde <=> L-Glutamate. L-Glutamate 5-semialdehyde + NADP+ + H2O <=> L-Glutamate + NADPH + H+ (R13148, EC 1.2.1.88). Catalysed by RHH-type transcriptional regulator, proline utilization regulon repressor / proline dehydrogenase / delta 1-pyrroline-5-carboxylate dehydrogenase: putA.

[UDP-GlcA/GalA biosynthesis, UDP-Glc => UDP-GlcA => UDP-GalA (module M00999, complete in this genome)]
Step 1: UDP-glucose <=> UDP-glucuronate. UDP-glucose + H2O + 2 NAD+ <=> UDP-glucuronate + 2 NADH + 2 H+ (R00286, EC 1.1.1.22). Catalysed by UDPglucose 6-dehydrogenase: HUE56_05740.
Step 2: UDP-glucuronate <=> UDP-D-galacturonate (R01385, EC 5.1.3.6). Catalysed by UDP-glucuronate 4-epimerase: HUE56_13610.

[Reductive citrate cycle (Arnon-Buchanan cycle) (module M00173, partly present)]
Step 1: Acetyl-CoA <=> Pyruvate. Reaction R01196 (nifJ), as in the alternative to steps 1-3 of module M00307. Alternatively: Reaction R10866 (nifJ), as in the alternative to steps 1-3 of module M00307.
Step 2: Pyruvate <=> Phosphoenolpyruvate. ATP + Pyruvate + H2O <=> AMP + Phosphoenolpyruvate + Orthophosphate (R00199, EC 2.7.9.2). Catalysed by pyruvate, water dikinase: ppsA (HUE56_25550). Alternatively: Reaction R00206 (HUE56_11725, HUE56_27205), as in step 2 of module M00169.
Step 3: Phosphoenolpyruvate <=> Oxaloacetate. Orthophosphate + Oxaloacetate <=> H2O + Phosphoenolpyruvate + CO2 (R00345, EC 4.1.1.31). Catalysed by phosphoenolpyruvate carboxylase: ppc (HUE56_22535).
Step 4: Oxaloacetate <=> (S)-Malate. Reaction R00342 (mdh), as in step 10 of module M00009.
Step 5: (S)-Malate <=> Fumarate. Reaction R01082 (HUE56_28700, fumC), as in step 9 of module M00009.
Step 6: Fumarate <=> Succinate. Reaction R02164 (HUE56_11135, HUE56_26080, HUE56_11140, sdhC, sdhD), as in step 8 of module M00009.
Step 7: Succinate <=> Succinyl-CoA. Reaction R00405 (sucD, sucC), as in step 7 of module M00009.
Step 8: Succinyl-CoA <=> 2-Oxoglutarate. Reaction R01197.
Step 9: 2-Oxoglutarate <=> Isocitrate. Reaction R00267 (HUE56_18540, HUE56_18575), as in step 3 of module M00009.
Step 10: Isocitrate <=> cis-Aconitate. Reaction R01900 (acnA, acnB), as in step 2 of module M00009.
Step 11: cis-Aconitate <=> Citrate. Reaction R01325 (acnA, acnB), as in step 2 of module M00009.
Step 12: Citrate <=> (3S)-Citryl-CoA. Reaction R01322.
Step 13: (3S)-Citryl-CoA <=> Oxaloacetate + Acetyl-CoA. Reaction R00354.

[Reductive pentose phosphate cycle (Calvin cycle) (module M00165, partly present)]
Step 1: CO2 + D-Ribulose 1,5-bisphosphate <=> 3-Phospho-D-glycerate. Reaction R00024.
Step 2: 3-Phospho-D-glycerate <=> 3-Phospho-D-glyceroyl phosphate. Reaction R01512 (HUE56_12030), as in step 7 of module M00001.
Step 3: 3-Phospho-D-glyceroyl phosphate <=> D-Glyceraldehyde 3-phosphate. Reaction R01061 (gap), as in step 6 of module M00001.
Step 4: D-Glyceraldehyde 3-phosphate <=> Glycerone phosphate. Reaction R01015 (HUE56_17680), as in step 5 of module M00001.
